EMBL GEMs Fusobacterium russii ATCC 25533 593A: Transport, Outer Membrane Porin
Organism: Fusobacterium russii ATCC 25533 593A
60 reactions and 2 genes.
The model file names no subsystems; reactions are grouped by the subsystem or pathway that their identifiers have in BiGG, VMH, KEGG or MetaCyc, so a group may be only a fragment of its pathway.

1. LalaDgluMdap (tripeptide) transport via diffusion (extracellular to periplasm)
   L-alanine-D-glutamate-meso-2,6-diaminoheptanedioate [extracellular space] <=> L-alanine-D-glutamate-meso-2,6-diaminoheptanedioate [periplasm]

2. Acetoacetate transport via diffusion (extracellular to periplasm)
   Acetoacetate [extracellular space] <=> Acetoacetate [periplasm]

3. N-Acetyl-D-glucosamine transport via diffusion (extracellular to periplasm)
   N-Acetyl-D-glucosamine [extracellular space] <=> N-Acetyl-D-glucosamine [periplasm]

4. Acetate transport via diffusion (extracellular to periplasm)
   Acetate [extracellular space] <=> Acetate [periplasm]
   Genes: WP_022819524.1 or WP_022819846.1

5. Adenine transport via diffusion (extracellular to periplasm)
   Adenine [extracellular space] <=> Adenine [periplasm]

6. Agmatine transport via diffusion (extracellular to periplasm)
   Agmatine [extracellular space] <=> Agmatine [periplasm]

7. D-alanyl-D-alanine (DalaDala) transport via diffusion (extracellular to periplasm)
   D-Alanyl-D-alanine [extracellular space] <=> D-Alanyl-D-alanine [periplasm]

8. GlcNAc-anhMurNAc transport via diffusion (extracellular to periplasm)
   N-Acetyl-D-glucosamine(anhydrous)N-Acetylmuramic acid [extracellular space] <=> N-Acetyl-D-glucosamine(anhydrous)N-Acetylmuramic acid [periplasm]

9. L-arginine transport via diffusion (extracellular to periplasm)
   L-Arginine [extracellular space] <=> L-Arginine [periplasm]

10. L-asparagine transport via diffusion (extracellular to periplasm)
   L-Asparagine [extracellular space] <=> L-Asparagine [periplasm]

11. Butyrate transport via diffusion (extracellular to periplasm)
   Butyrate (n-C4:0) [extracellular space] <=> Butyrate (n-C4:0) [periplasm]
   Genes: WP_022819524.1 or WP_022819846.1

12. Calcium (Ca+2) transport via diffusion (extracellular to periplasm), EC 3.6.3.8
   Calcium [extracellular space] <=> Calcium [periplasm]
   Genes: WP_022819524.1 or WP_022819846.1

13. Cadmium (Cd+2) transport via diffusion (extracellular to periplasm)
   Cadmium [extracellular space] <=> Cadmium [periplasm]
   Genes: WP_022819524.1 or WP_022819846.1

14. Choline transport via diffusion (extracellular to periplasm)
   Choline [extracellular space] <=> Choline [periplasm]

15. Chloride (Cl-1) transport via diffusion (extracellular to periplasm)
   Chloride [extracellular space] <=> Chloride [periplasm]
   Genes: WP_022819524.1 or WP_022819846.1

16. CO2 transport via diffusion (extracellular to periplasm)
   CO2 [extracellular space] <=> CO2 [periplasm]
   Genes: WP_022819524.1 or WP_022819846.1

17. L-carnitine transport via diffusion (extracellular to periplasm)
   L-Carnitine [extracellular space] <=> L-Carnitine [periplasm]

18. Copper (Cu+2) transport via diffusion (extracellular to periplasm)
   Cu2+ [extracellular space] <=> Cu2+ [periplasm]
   Genes: WP_022819524.1 or WP_022819846.1

19. D-arabinose transport via diffusion (extracellular to periplasm)
   D Arabinose [extracellular space] <=> D Arabinose [periplasm]

20. Decanoate transport via diffusion (extracellular to periplasm)
   Decanoate (n-C10:0) [extracellular space] <=> Decanoate (n-C10:0) [periplasm]

21. Ethanol transport via diffusion (extracellular to periplasm)
   Ethanol [extracellular space] <=> Ethanol [periplasm]
   Genes: WP_022819524.1 or WP_022819846.1

22. Iron (II) transport via diffusion (extracellular to periplasm)
   Fe2+ [extracellular space] <=> Fe2+ [periplasm]
   Genes: WP_022819524.1 or WP_022819846.1

23. Iron (III) transport via diffusion (extracellular to periplasm)
   Fe3+ [extracellular space] <=> Fe3+ [periplasm]
   Genes: WP_022819524.1 or WP_022819846.1

24. Formate transport via diffusion (extracellular to periplasm)
   Formate [extracellular space] <=> Formate [periplasm]
   Genes: WP_022819524.1 or WP_022819846.1

25. Glycero-3-phosphocholine transport via diffusion (extracellular to periplasm)
   Sn-Glycero-3-phosphocholine [extracellular space] <=> Sn-Glycero-3-phosphocholine [periplasm]

26. Glycerophoglycerol transport via diffusion (extracellular to periplasm)
   Glycerophosphoglycerol [extracellular space] <=> Glycerophosphoglycerol [periplasm]

27. Glycero-3-phospho-1-inositol transport via diffusion (extracellular to periplasm)
   Sn-Glycero-3-phospho-1-inositol [extracellular space] <=> Sn-Glycero-3-phospho-1-inositol [periplasm]

28. Glycerophosphserine transport via diffusion (extracellular to periplasm)
   Glycerophosphoserine [extracellular space] <=> Glycerophosphoserine [periplasm]

29. D-galactose transport via diffusion (extracellular to periplasm)
   D-Galactose [extracellular space] <=> D-Galactose [periplasm]

30. Glucose transport via diffusion (extracellular to periplasm)
   D-Glucose [extracellular space] <=> D-Glucose [periplasm]

31. D-glucuronat transport via diffusion (extracellular to periplasm)
   D-Glucuronate [extracellular space] <=> D-Glucuronate [periplasm]
   Genes: WP_022819524.1 or WP_022819846.1

32. L-glutamine transport via diffusion (extracellular to periplasm)
   L-Glutamine [extracellular space] <=> L-Glutamine [periplasm]

33. Glycerol transport via diffusion (extracellular to periplasm)
   Glycerol [extracellular space] <=> Glycerol [periplasm]
   Genes: WP_022819524.1 or WP_022819846.1

34. H2O transport via diffusion (extracellular to periplasm)
   H2O [extracellular space] <=> H2O [periplasm]
   Genes: WP_022819524.1 or WP_022819846.1 (can also be spontaneous)

35. Hydrogen transport via diffusion (extracellular to periplasm)
   H2 [extracellular space] <=> H2 [periplasm]
   Genes: WP_022819524.1 or WP_022819846.1

36. Proton transport via diffusion (extracellular to periplasm)
   H+ [extracellular space] <=> H+ [periplasm]
   Genes: WP_022819524.1 or WP_022819846.1

37. Hypoxanthine transport via diffusion (extracellular to periplasm)
   Hypoxanthine [extracellular space] <=> Hypoxanthine [periplasm]
   Genes: WP_022819524.1 or WP_022819846.1

38. L-isoleucine transport via diffusion (extracellular to periplasm)
   L-Isoleucine [extracellular space] <=> L-Isoleucine [periplasm]
   Genes: WP_022819524.1 or WP_022819846.1

39. Inositol transport via diffusion (extracellular to periplasm)
   Myo-Inositol [extracellular space] <=> Myo-Inositol [periplasm]

40. Potassium transport via diffusion (extracellular to periplasm)
   Potassium [extracellular space] <=> Potassium [periplasm]
   Genes: WP_022819524.1 or WP_022819846.1

41. L-leucine transport via diffusion (extracellular to periplasm)
   L-Leucine [extracellular space] <=> L-Leucine [periplasm]
   Genes: WP_022819524.1 or WP_022819846.1

42. L-lysine transport via diffusion (extracellular to periplasm)
   L-Lysine [extracellular space] <=> L-Lysine [periplasm]
   Genes: WP_022819524.1 or WP_022819846.1

43. Methanol transport via diffusion (extracellular to periplasm)
   Methanol [extracellular space] <=> Methanol [periplasm]
   Genes: WP_022819524.1 or WP_022819846.1

44. Magnesium (Mg+2) transport via diffusion (extracellular to periplasm)
   Magnesium [extracellular space] <=> Magnesium [periplasm]
   Genes: WP_022819524.1 or WP_022819846.1

45. Manganese (Mn+2) transport via diffusion (extracellular to periplasm)
   Mn2+ [extracellular space] <=> Mn2+ [periplasm]
   Genes: WP_022819524.1 or WP_022819846.1

46. Sodium transport via diffusion (extracellular to periplasm)
   Sodium [extracellular space] <=> Sodium [periplasm]
   Genes: WP_022819524.1 or WP_022819846.1

47. Ammonia transport via diffusion (extracellular to periplasm)
   Ammonium [extracellular space] <=> Ammonium [periplasm]
   Genes: WP_022819524.1 or WP_022819846.1 (can also be spontaneous)

48. Nickel transport via diffusion (extracellular to periplasm)
   Nickel [extracellular space] <=> Nickel [periplasm]
   Genes: WP_022819524.1 or WP_022819846.1

49. Nitrite transport via diffusion (extracellular to periplasm)
   Nitrite [extracellular space] <=> Nitrite [periplasm]
   Genes: WP_022819524.1 or WP_022819846.1

50. Nitrate transport via diffusion (extracellular to periplasm)
   Nitrate [extracellular space] <=> Nitrate [periplasm]
   Genes: WP_022819524.1 or WP_022819846.1

51. Octanoate transport via diffusion (extracellular to periplasm)
   Octanoate (n-C8:0) [extracellular space] <=> Octanoate (n-C8:0) [periplasm]

52. Phosphate transport via diffusion (extracellular to periplasm)
   Phosphate [extracellular space] <=> Phosphate [periplasm]
   Genes: WP_022819524.1 or WP_022819846.1

53. Pantothenate transport via diffusion (extracellular to periplasm)
   (R)-Pantothenate [extracellular space] <=> (R)-Pantothenate [periplasm]

54. Propionate transport via diffusion
   Propionate (n-C3:0) [extracellular space] <=> Propionate (n-C3:0) [periplasm]
   Genes: WP_022819524.1 or WP_022819846.1

55. Pyruvate transport via diffusion (extracellular to periplasm)
   Pyruvate [extracellular space] <=> Pyruvate [periplasm]
   Genes: WP_022819524.1 or WP_022819846.1

56. Ribose transport via diffusion (extracellular to periplasm)
   D-Ribose [extracellular space] <=> D-Ribose [periplasm]

57. L-serine transport via diffusion (extracellular to periplasm)
   L-Serine [extracellular space] <=> L-Serine [periplasm]

58. Sulfate transport via diffusion (extracellular to periplasm)
   Sulfate [extracellular space] <=> Sulfate [periplasm]
   Genes: WP_022819524.1 or WP_022819846.1

59. L-valine transport via diffusion (extracellular to periplasm)
   L-Valine [extracellular space] <=> L-Valine [periplasm]
   Genes: WP_022819524.1 or WP_022819846.1

60. Zinc (Zn+2) transport via diffusion (extracellular to periplasm)
   Zinc [extracellular space] <=> Zinc [periplasm]
   Genes: WP_022819524.1 or WP_022819846.1

Genes: WP_022819524.1, WP_022819846.1